Vitamin B6 metabolism in Bacteroidales bacterium CIM:MAG 858 (metagenomic species pangenome msp_0593)
Subsystem of Gut microbiome atlas model msp_0593, a genome-scale metabolic model of Bacteroidales bacterium CIM:MAG 858 (metagenomic species pangenome msp_0593). It holds 8 reactions.
The model file names no subsystems; reactions are grouped by the subsystem or pathway that their identifiers have in BiGG, VMH, KEGG or MetaCyc, so a group may be only a fragment of its pathway.

- ATP + Pyridoxal -> ADP + Pyridoxal phosphate in the cytosol. ATP:pyridoxal 5'-phosphotransferase (EC 2.7.1.35), no gene assigned.
- NADPH + H+ + Pyridoxal -> NADP + Pyridoxol in the cytosol. Pyridoxine:NADP+ 4-oxidoreductase (EC 1.1.1.65), no gene assigned.
- NAD + 4-Phosphoerythronate <-> NADH + H+ + 2-Oxo-3-hydroxy-4-phosphobutanoate in the cytosol. 4-phospho-D-erythronate:NAD+ 2-oxidoreductase (EC 1.1.1.290), no gene assigned.
- 2-Oxoglutarate + 4-(Phosphonooxy)-threonine <-> L-Glutamate + 2-Oxo-3-hydroxy-4-phosphobutanoate in the cytosol. O-Phospho-4-hydroxy-L-threonine:2-oxoglutarate aminotransferase (EC 2.6.1.52), no gene assigned.
- H2O + 4-(Phosphonooxy)-threonine -> Phosphate + H+ + 4-Hydroxy-L-threonine in the cytosol. O-Phospho-4-hydroxy-L-threonine phospho-lyase (adding water) (EC 4.2.3.1), no gene assigned.
- NAD + 4-(Phosphonooxy)-threonine <-> NADH + H+ + 2-Amino-3-oxo-4-phosphonooxybutyrate in the cytosol. NAD-dependent threonine 4-phosphate dehydrogenase (EC 1.1.1.262), no gene assigned.
- H+ + 2-Amino-3-oxo-4-phosphonooxybutyrate -> CO2 + 3-Amino-2-oxopropyl phosphate in the cytosol. rxn05116, no gene assigned.
- 1-deoxy-D-xylulose5-phosphate + 3-Amino-2-oxopropyl phosphate -> 2 H2O + Phosphate + 2 H+ + Pyridoxine phosphate in the cytosol. pyridoxine 5'-phosphate synthase (EC 2.6.99.2), no gene assigned.